One subsystem of Mpul_smetana (saranicolesousa/S4WC), a genome-scale metabolic model of an organism or community that the file does not name: 9 reactions and 6 genes.
The model file names no subsystems; reactions are grouped by the subsystem or pathway that their identifiers have in BiGG, VMH, KEGG or MetaCyc, so a group may be only a fragment of its pathway.

reaction | equation | compartment | EC | gene rule | PMID
D-ribulose 5-phosphate.D-glyceraldehyde 3-phosphate pyridoxal 5'-phosphate-lyase (4.3.3.6) | D-glyceraldehyde 3-phosphate(2-) + L-glutamine zwitterion + aldehydo-D-ribose 5-phosphate(2-) <-> L-glutamate + 3 water + H+ + hydrogenphosphate + pyridoxal 5'-phosphate(2-) | cytosol | 4.3.3.6 | QBM85938.1 | -
Pyridoxine:NADP+ 4-oxidoreductase (1.1.1.65) | pyridoxine + NADP(3-) -> pyridoxal + H+ + NADPH(4-) | cytosol | 1.1.1.65 | QBM88346.1 | -
ATP:pyridoxal 5'-phosphotransferase (2.7.1.35) | ATP(4-) + pyridoxal -> ADP(3-) + H+ + pyridoxal 5'-phosphate(2-) | cytosol | 2.7.1.35 | QBM86717.1 or QBM86568.1 | -
pyridoxine:oxygen oxidoreductase (deaminating) (1.1.3.12|1.4.3.5) | dioxygen + pyridoxine -> hydrogen peroxide + pyridoxal | cytosol | 1.1.3.12, 1.4.3.5 | QBM91134.1 or QBM90431.1 | -
Pyridoxamine:oxygen oxidoreductase (deaminating) (1.4.3.5) | pyridoxaminium(1+) + water + dioxygen -> pyridoxal + ammonium + hydrogen peroxide | cytosol | 1.4.3.5 | QBM91134.1 or QBM90431.1 | -
ATP:pyridoxal 5'-phosphotransferase (2.7.1.35) | ATP(4-) + pyridoxaminium(1+) -> ADP(3-) + H+ + pyridoxamine 5'-phosphate(1-) | cytosol | 2.7.1.35 | QBM86717.1 or QBM86568.1 | -
Pyridoxamine-5'-phosphate:oxygen oxidoreductase (deaminating) (1.4.3.5) | pyridoxamine 5'-phosphate(1-) + water + dioxygen -> hydrogen peroxide + ammonium + pyridoxal 5'-phosphate(2-) | cytosol | 1.4.3.5 | QBM91134.1 or QBM90431.1 | -
ATP:pyridoxine 5'-phosphotransferase (2.7.1.35) | ATP(4-) + pyridoxine -> ADP(3-) + H+ + pyridoxine 5'-phosphate(2-) | cytosol | 2.7.1.35 | QBM86717.1 or QBM86568.1 | -
Pyridoxine 5-phosphate:oxygen oxidoreductase (1.4.3.5) | pyridoxine 5'-phosphate(2-) + dioxygen -> hydrogen peroxide + pyridoxal 5'-phosphate(2-) | cytosol | 1.4.3.5 | QBM91134.1 or QBM90431.1 | -

Subsystem: Vitamin B6 metabolism